Biotin metabolism in Actinomyces sp. oral taxon 172
Subsystem of 712118.0 (lanl/friendlyNets), a genome-scale metabolic model of Actinomyces sp. oral taxon 172. It holds 5 reactions and 1 gene.
The model file names no subsystems; reactions are grouped by the subsystem or pathway that their identifiers have in BiGG, VMH, KEGG or MetaCyc, so a group may be only a fragment of its pathway.

- BIOT + ATP -> PPi + Biotinyl-5-AMP in the cytosol. Biotin:CoA ligase (AMP-forming) (EC 6.2.1.11, 6.3.4.10, 6.3.4.11), encoded by ERH31648.1.
- Biotinyl-5-AMP + Apo-[carboxylase] <-> AMP + H+ + Holo-[carboxylase] in the cytosol. Biotinyl-5'-AMP:apo-[carboxylase] ligase (AMP-forming) (EC 6.3.4.10, 6.3.4.11, 6.3.4.15), encoded by ERH31648.1.
- O-[S-(6-methoxycarbonylhexanoyl)pantetheine-4'-phosphoryl]-L-serine(1-) residue + H2O -> Methanol + 7-Hydroxy-7-oxoheptanoyl-[acyl-carrier protein] in the cytosol. pimelyl-[acyl-carrier protein] methyl ester hydrolase (EC 3.1.1.85), no gene assigned.
- L-Alanine + H+ + 7-Hydroxy-7-oxoheptanoyl-[acyl-carrier protein] -> CO2 + 8-Amino-7-oxononanoate + ACP in the cytosol. RXN-11484 (EC 2.3.1.47), no gene assigned.
- 8-Amino-7-oxononanoate + S-Adenosyl-L-methionine -> 7-8-Diaminononanoate + S-Adenosyl-4-methylthio-2-oxobutanoate in the cytosol. S-Adenosyl-L-methionine:8-amino-7-oxononanoate aminotransferase (EC 2.6.1.62), no gene assigned.